Glycolysis / Gluconeogenesis in Kingella oralis ATCC 51147
Subsystem of EMBL GEMs Kingella oralis ATCC 51147, a genome-scale metabolic model of Kingella oralis ATCC 51147. It holds 17 reactions and 19 genes.
The model file names no subsystems; reactions are grouped by the subsystem or pathway that their identifiers have in BiGG, VMH, KEGG or MetaCyc, so a group may be only a fragment of its pathway.

1. Enolase (ENO), EC 4.2.1.11
   D-Glycerate 2-phosphate ⇌ H2O + Phosphoenolpyruvate  (cytosol)
   Genes: eno

2. Pyruvate kinase (PYK), EC 2.7.1.40
   ADP + H+ + Phosphoenolpyruvate → ATP + Pyruvate  (cytosol)
   Genes: fabF or pyk

3. L-lactate dehydrogenase (LDH_L), EC 1.1.1.27
   L-Lactate + NAD+ ⇌ H+ + NADH + Pyruvate  (cytosol)
   Genes: H3L93_RS11195

4. Pyruvate dehydrogenase (PDH), EC 2.3.1.12
   CoA + NAD+ + Pyruvate → Acetyl-CoA + CO2 + NADH  (cytosol)
   Genes: (aceF and aceE and lpdA) or (aceF and aceE and lpdA)

5. Phosphoenolpyruvate synthase (PPS), EC 2.7.9.2
   ATP + H2O + Pyruvate → AMP + 2 H+ + Phosphoenolpyruvate + Phosphate  (cytosol)
   Genes: ppsA

6. Fructose-bisphosphate aldolase (FBA), EC 4.1.2.13
   D-Fructose 1,6-bisphosphate ⇌ Dihydroxyacetone phosphate + Glyceraldehyde 3-phosphate  (cytosol)
   Genes: fba

7. Triose-phosphate isomerase (TPI), EC 5.3.1.1
   Dihydroxyacetone phosphate ⇌ Glyceraldehyde 3-phosphate  (cytosol)
   Genes: tpiA

8. Glyceraldehyde-3-phosphate dehydrogenase (GAPD), EC 1.2.1.59
   Glyceraldehyde 3-phosphate + NAD+ + Phosphate ⇌ 3-Phospho-D-glyceroyl phosphate + H+ + NADH  (cytosol)
   Genes: gap

9. Phosphoglycerate kinase (PGK), EC 2.7.2.3
   3-Phospho-D-glycerate + ATP ⇌ 3-Phospho-D-glyceroyl phosphate + ADP  (cytosol)
   Genes: H3L93_RS02095

10. Fructose-bisphosphatase (FBP), EC 3.1.3.11
   D-Fructose 1,6-bisphosphate + H2O → D-Fructose 6-phosphate + Phosphate  (cytosol)
   Genes: H3L93_RS04165 or H3L93_RS00675

11. Glucose-6-phosphate isomerase (PGI), EC 5.3.1.9
   D-Glucose 6-phosphate ⇌ D-Fructose 6-phosphate  (cytosol)
   Genes: pgi

12. Glucose-1-phosphatase (G1PPpp), EC 3.1.3.10
   D-Glucose 1-phosphate + H2O → D-Glucose + Phosphate  (periplasm)

13. Hexokinase (D-glucose:ATP) (HEX1), EC 2.7.1.2
   ATP + D-Glucose → ADP + D-Glucose 6-phosphate + H+  (cytosol)
   Genes: H3L93_RS12355

14. Phosphoglycerate mutase (PGM), EC 5.4.2.12
   D-Glycerate 2-phosphate ⇌ 3-Phospho-D-glycerate  (cytosol)
   Genes: H3L93_RS01320 or H3L93_RS12135

15. Glycogen phosphorylase (GLCP)
   Glycogen + Phosphate → D-Glucose 1-phosphate  (cytosol)

16. Glucose-1-phosphate adenylyltransferase (GLGC), EC 2.7.7.27
   ATP + D-Glucose 1-phosphate + H+ → ADPglucose + Diphosphate  (cytosol)
   Genes: galU

17. Glycogen synthase (ADPGlc) (GLCS1), EC 2.4.1.21
   ADPglucose → ADP + Glycogen + H+  (cytosol)